Reactions with no subsystem in Ruminococcus bromii L2 63
Subsystem of AGORA2 Ruminococcus bromii L2 63, a genome-scale metabolic model of Ruminococcus bromii L2 63, version 2.01. It holds 7 reactions and 1 gene.

1. Extracellular electron shuttle, cysteine to oxygen, F. prausnitzii specific (ESHCYS_FPe)
   4 L-cysteine + O2 => 2 L-cystine + 2 H2O  (extracellular space)

2. Extracellular electron shuttle, riboflavin to cysteine, F. prausnitzii specific (ESHCYS2_FPe)
   2 L-cysteine + Riboflavin <=> L-cystine + Reduced riboflavin  (extracellular space)

3. Aerobic reductase, extracellular (Riboflavin) (CYFO)
   O2 + 2 Reduced riboflavin => 2 H2O + 2 Riboflavin  (extracellular space)
   Genes: 657321.5.316_21.peg

4. Extracellular electron shuttle, riboflavin to glutathione, F. prausnitzii specific (ESHGLU2_FPe)
   2 Reduced glutathione + Riboflavin <=> Oxidized glutathione + Reduced riboflavin  (extracellular space)

5. Extracellular electron shuttle, glutathione to oxygen, F. prausnitzii specific (ESHGLU_FPe)
   4 Reduced glutathione + O2 => 2 Oxidized glutathione + 2 H2O  (extracellular space)

6. hydrogen:ferredoxin oxidoreductase (HYD4), EC 1.12.7.2
   Reduced ferredoxin => Oxidized ferredoxin + Hydrogen  (cytosol)

7. biomass525
   0.0078094 acyl carrier protein + 0.092476 Peptidoglycan polymer (n subunits) + 0.50006 L-alanine + 0.0078094 S-Adenosyl-L-methionine + 0.28827 L-arginine + 0.23468 L-asparagine + 0.23468 L-aspartate + 40.1701 ATP + 0.0078094 calcium(2+) + 0.0078094 Chloride + 0.0078094 CoA + 0.0078094 Co2+ + 0.12988 CTP + 0.0078094 Cu2+ + 0.08898 L-cysteine + 0.011747 dATP + 0.011747 dCTP + 0.011747 dGTP + DNA replication + 0.011747 dTTP + 0.0078094 FAD + 0.0078094 Fe2+ + 0.0078094 Fe3+ + 0.25601 L-glutamine + 0.25601 L-glutamate + 0.5958 Glycine + 0.001806 glycerol teichoic acid (n=45), linked, unsubstituted + 0.001806 glycerol teichoic acid (n=45), linked, D-ala substituted + 0.001806 glycerol teichoic acid (n=45), linked, glucose substituted + 0.2091 GTP + 34.7965 H2O + 0.092623 L-histidine + 0.28255 L-isoleucine + 0.0078094 potassium + 0.43866 L-leucine + 0.33355 L-lysine + 0.14934 L-methionine + 0.0078094 magnesium + 0.0078094 Mn2+ + 0.0078094 NAD+ + 0.0078094 NADP+ + 0.18056 L-phenylalanine + 0.21543 L-proline + Protein biosynthesis + 0.0078094 Pyridoxal 5-phosphate + 0.0078094 Riboflavin + RNA transcription + 0.2097 L-serine + 0.0078094 sulfate + 0.001885 minor teichoic acid (acetylgalactosamine glucose phosphate, n=30) + 0.24665 L-threonine + 0.055157 L-tryptophan + 0.13425 L-tyrosine + 0.092476 Undecaprenyl diphosphate + 0.14027 UTP + 0.4116 L-valine + 0.0078094 Zinc => 0.092476 Peptidoglycan polymer (n-1 subunits) + 40 ADP + 0.0078094 apoprotein + Produced biomass + 40 H+ + 39.9922 phosphate + 0.6024 Diphosphate  (cytosol)